# Metabolic pathways - Actinokineospora sp. UTMC 2448 (part 5 of 9)
KEGG pathway actu01100
Organism: Actinokineospora sp. UTMC 2448 (Prokaryotes > Bacteria > Actinomycetota > Actinokineospora)
Projected from a reference pathway through KEGG orthologs, so not all of it need apply to this organism.

## ADP-LDmanHep biosynthesis, sedoheptulose-7P => ADP-LDmanHep (module M00064, partly present)
2. D-glycero-beta-D-manno-Heptose 7-phosphate <=> D-glycero-beta-D-manno-Heptose 1,7-bisphosphate. ATP + D-glycero-beta-D-manno-Heptose 7-phosphate <=> ADP + D-glycero-beta-D-manno-Heptose 1,7-bisphosphate (R05646, EC 2.7.1.167). Catalysed by D-beta-D-heptose 7-phosphate kinase / D-beta-D-heptose 1-phosphate adenosyltransferase: hldE_1 (Actkin_03543), hldE_2 (Actkin_03546).
3. D-glycero-beta-D-manno-Heptose 1,7-bisphosphate <=> D-glycero-beta-D-manno-Heptose 1-phosphate. D-glycero-beta-D-manno-Heptose 1,7-bisphosphate + H2O <=> D-glycero-beta-D-manno-Heptose 1-phosphate + Orthophosphate (R05647, EC 3.1.3.82). Catalysed by D-glycero-D-manno-heptose 1,7-bisphosphate phosphatase: gmhB (Actkin_03539).
4. D-glycero-beta-D-manno-Heptose 1-phosphate <=> ADP-D-glycero-beta-D-manno-heptose. ATP + D-glycero-beta-D-manno-Heptose 1-phosphate <=> Diphosphate + ADP-D-glycero-beta-D-manno-heptose (R05644, EC 2.7.7.70). Catalysed by D-beta-D-heptose 7-phosphate kinase / D-beta-D-heptose 1-phosphate adenosyltransferase: hldE_1, hldE_2.
5. ADP-D-glycero-beta-D-manno-heptose <=> ADP-L-glycero-beta-D-manno-heptose. Reaction R05176. No gene is listed for this step.

## Tyrosine degradation, tyrosine => homogentisate (module M00044, partly present)
1. L-Tyrosine <=> 3-(4-Hydroxyphenyl)pyruvate. L-Tyrosine + 2-Oxoglutarate <=> 3-(4-Hydroxyphenyl)pyruvate + L-Glutamate (R00734, EC 2.6.1.9). Catalysed by histidinol-phosphate aminotransferase: pat, cobD, hisC.
2. 3-(4-Hydroxyphenyl)pyruvate <=> Homogentisate. 3-(4-Hydroxyphenyl)pyruvate + Oxygen <=> Homogentisate + CO2 (R02521, EC 1.13.11.27). Catalysed by 4-hydroxyphenylpyruvate dioxygenase: hpd (Actkin_00717).
3. Homogentisate <=> 4-Maleylacetoacetate. Homogentisate + Oxygen <=> 4-Maleylacetoacetate (R02519, EC 1.13.11.5). Catalysed by homogentisate 1,2-dioxygenase: hmgA (Actkin_00112).
4. 4-Maleylacetoacetate <=> 4-Fumarylacetoacetate. Reaction R03181. No gene is listed for this step.
5. 4-Fumarylacetoacetate <=> Acetoacetate + Fumarate. Acetoacetate + Fumarate <=> 4-Fumarylacetoacetate + H2O (R01364, EC 3.7.1.2). Catalysed by fumarylacetoacetase: Actkin_00114.

## Pantothenate biosynthesis, valine/L-aspartate => pantothenate (module M00119, partly present)
1. L-Valine <=> 3-Methyl-2-oxobutanoic acid. Reaction R01214 (ilvE), as in step 5 of module M00019.
2. 3-Methyl-2-oxobutanoic acid <=> 2-Dehydropantoate. 5,10-Methylenetetrahydrofolate + 3-Methyl-2-oxobutanoic acid + H2O <=> Tetrahydrofolate + 2-Dehydropantoate (R01226, EC 2.1.2.11). Catalysed by 3-methyl-2-oxobutanoate hydroxymethyltransferase: panB (Actkin_00950).
3. 2-Dehydropantoate <=> (R)-Pantoate. Reaction R02472. No gene is listed for this step.
4. New starting compound: L-Aspartate <=> beta-Alanine. L-Aspartate <=> beta-Alanine + CO2 (R00489, EC 4.1.1.11, 4.1.1.15). Catalysed by aspartate 1-decarboxylase: panD (Actkin_00345); glutamate decarboxylase: gadB.
5. (R)-Pantoate + beta-Alanine <=> Pantothenate. ATP + (R)-Pantoate + beta-Alanine <=> AMP + Diphosphate + Pantothenate (R02473, EC 6.3.2.1). Catalysed by pantoate--beta-alanine ligase: panC (Actkin_00344).

## Fatty acid biosynthesis, initiation (module M00082, partly present)
1. Acetyl-CoA <=> Malonyl-CoA. ATP + Acetyl-CoA + HCO3- <=> ADP + Orthophosphate + Malonyl-CoA (R00742, EC 6.4.1.2). Catalysed by acetyl-CoA carboxylase, biotin carboxylase subunit: accC_2 (Actkin_05752); acetyl-CoA carboxylase biotin carboxyl carrier protein: accB (Actkin_05753); acetyl-CoA/propionyl-CoA/long-chain acyl-CoA carboxylase, biotin carboxylase, biotin carboxyl carrier protein: accC_1.
2. Malonyl-CoA <=> Malonyl-[acyl-carrier protein]. Malonyl-CoA + Acyl-carrier protein <=> CoA + Malonyl-[acyl-carrier protein] (R01626, EC 2.3.1.39). Catalysed by [acyl-carrier-protein] S-malonyltransferase: pksC_1 (Actkin_00380), fabD (Actkin_01523).
3. From the substrate of step 1: Acetyl-CoA <=> Acetyl-[acyl-carrier protein]. Reaction R01624. No gene is listed for this step.
4. Acetyl-[acyl-carrier protein] + Malonyl-[acyl-carrier protein] <=> Acetoacetyl-[acp]. Acetyl-[acyl-carrier protein] + Malonyl-[acyl-carrier protein] <=> Acetoacetyl-[acp] + CO2 + Acyl-carrier protein (R04355, EC 2.3.1.179). Catalysed by 3-oxoacyl-[acyl-carrier-protein] synthase II: kasB, fabF_3, fabF_5.
- Alternative to steps 3-4: Acetyl-CoA + Malonyl-[acyl-carrier protein] <=> Acetoacetyl-[acp]. Acetyl-CoA + Malonyl-[acyl-carrier protein] <=> Acetoacetyl-[acp] + CoA + CO2 (R10707, EC 2.3.1.180). Catalysed by 3-oxoacyl-[acyl-carrier-protein] synthase III: fabH_1 (Actkin_01522), fabH_2 (Actkin_01838), fabH_3 (Actkin_02594), fabH_4 (Actkin_04560), fabH_5 (Actkin_05744).

## C-1027 beta-amino acid moiety biosynthesis, tyrosine => 3-chloro-4,5-dihydroxy-beta-phenylalanyl-PCP (module M00827, partly present)
1. L-Tyrosine <=> (S)-beta-Tyrosine (R11366, EC 5.4.3.6). Catalysed by MIO-dependent L-tyrosine 2,3-aminomutase: Actkin_05237.
2. (S)-beta-Tyrosine <=> (S)-beta-Tyrosyl-[pcp]. ATP + (S)-beta-Tyrosine + Peptidyl-carrier protein <=> AMP + Diphosphate + (S)-beta-Tyrosyl-[pcp] (R11367, EC 6.2.1.-). Catalysed by (S)-beta-tyrosine adenylation enzyme: tycC_2 (Actkin_05226).
3. (S)-beta-Tyrosyl-[pcp] <=> (S)-3-Chloro-beta-tyrosyl-[pcp]. (S)-beta-Tyrosyl-[pcp] + FADH2 + Cl- + Oxygen + H+ <=> (S)-3-Chloro-beta-tyrosyl-[pcp] + FAD + 2 H2O (R11368, EC 1.14.19.-). Catalysed by flavin reductase: ntaB (Actkin_05218).
4. (S)-3-Chloro-beta-tyrosyl-[pcp] <=> (S)-3-Chloro-4,5-dihydroxy-beta-phenylalanyl-[pcp]. (S)-3-Chloro-beta-tyrosyl-[pcp] + FADH2 + Oxygen <=> (S)-3-Chloro-4,5-dihydroxy-beta-phenylalanyl-[pcp] + FAD + H2O (R10731, EC 1.14.14.15). Catalysed by two-component FAD-dependent monooxygenase: nphA1 (Actkin_05231).

## Adenine ribonucleotide degradation, AMP => Urate (module M00958, partly present)
1. AMP <=> IMP. Reaction R00181. No gene is listed for this step.
2. IMP <=> Inosine. IMP + H2O <=> Inosine + Orthophosphate (R01126, EC 3.1.3.5). Catalysed by 5'-nucleotidase: nagD (Actkin_00489); 5'/3'-nucleotidase: surE (Actkin_03829).
3. From the substrate of step 1: AMP <=> Adenosine. AMP + H2O <=> Adenosine + Orthophosphate (R00183, EC 3.1.3.5). Catalysed by 5'-nucleotidase: nagD; 5'/3'-nucleotidase: surE.
4. Adenosine <=> Inosine. Adenosine + H2O <=> Inosine + Ammonia (R01560, EC 3.5.4.4). Catalysed by adenosine deaminase: Actkin_03120, Actkin_05705; purine-nucleoside/S-methyl-5'-thioadenosine phosphorylase / adenosine deaminase: yfiH.
5. Inosine <=> Hypoxanthine. Inosine + Orthophosphate <=> Hypoxanthine + alpha-D-Ribose 1-phosphate (R01863, EC 2.4.2.1). Catalysed by purine-nucleoside phosphorylase: punA (Actkin_05662); purine-nucleoside/S-methyl-5'-thioadenosine phosphorylase / adenosine deaminase: yfiH.
6. Hypoxanthine <=> Xanthine. Reaction R01768 or R01769. No gene is listed for this step.
7. Xanthine <=> Urate. Reaction R02103 or R02107. No gene is listed for this step.

## Phenylalanine biosynthesis, chorismate => phenylpyruvate => phenylalanine (module M00024, partly present)
1. Chorismate <=> Prephenate (R01715, EC 5.4.99.5). Catalysed by chorismate mutase: Actkin_05831; chorismate mutase: aroH (Actkin_05225).
2. Prephenate <=> Phenylpyruvate. Prephenate <=> Phenylpyruvate + H2O + CO2 (R01373, EC 4.2.1.51). Catalysed by prephenate dehydratase: pheA (Actkin_00125).
3. Phenylpyruvate <=> L-Phenylalanine. L-Phenylalanine + 2-Oxoglutarate <=> Phenylpyruvate + L-Glutamate (R00694, EC 2.6.1.9). Catalysed by histidinol-phosphate aminotransferase: pat, cobD, hisC.

## C1-unit interconversion, prokaryotes (module M00140, partly present)
1. Tetrahydrofolate <=> 5,10-Methylenetetrahydrofolate. Reaction R00945 (glyA2), as in step 6 of module M00532.
2. 5,10-Methylenetetrahydrofolate <=> 5,10-Methenyltetrahydrofolate. 5,10-Methylenetetrahydrofolate + NADP+ <=> 5,10-Methenyltetrahydrofolate + NADPH (R01220, EC 1.5.1.5). Catalysed by methylenetetrahydrofolate dehydrogenase (NADP+) / methenyltetrahydrofolate cyclohydrolase: folD_1 (Actkin_02458), folD_3 (Actkin_05808).
3. 5,10-Methenyltetrahydrofolate <=> 10-Formyltetrahydrofolate. 5,10-Methenyltetrahydrofolate + H2O <=> 10-Formyltetrahydrofolate + H+ (R01655, EC 3.5.4.9). Catalysed by methylenetetrahydrofolate dehydrogenase (NADP+) / methenyltetrahydrofolate cyclohydrolase: folD_1, folD_3.
4. 10-Formyltetrahydrofolate <=> Tetrahydrofolate. Reaction R00943. No gene is listed for this step.

## Histidine degradation, histidine => N-formiminoglutamate => glutamate (module M00045, partly present)
1. L-Histidine <=> Urocanate. L-Histidine <=> Urocanate + Ammonia (R01168, EC 4.3.1.3). Catalysed by histidine ammonia-lyase: hutH (Actkin_05446).
2. Urocanate <=> 4-Imidazolone-5-propanoate. 4-Imidazolone-5-propanoate <=> Urocanate + H2O (R02914, EC 4.2.1.49). Catalysed by urocanate hydratase: hutU (Actkin_05445).
3. 4-Imidazolone-5-propanoate <=> N-Formimino-L-glutamate. 4-Imidazolone-5-propanoate + H2O <=> N-Formimino-L-glutamate (R02288, EC 3.5.2.7). Catalysed by imidazolonepropionase: hutI (Actkin_05442).
4. N-Formimino-L-glutamate <=> N-Formyl-L-glutamate. Reaction R02286. No gene is listed for this step.
5. N-Formyl-L-glutamate <=> L-Glutamate. Reaction R00525. No gene is listed for this step.

## Assimilatory sulfate reduction, sulfate => H2S (module M00176, partly present)
1. Sulfate <=> Adenylyl sulfate. ATP + Sulfate <=> Diphosphate + Adenylyl sulfate (R00529, EC 2.7.7.4). Catalysed by sulfate adenylyltransferase subunit 1: cysNC (Actkin_01428); sulfate adenylyltransferase subunit 2: cysD (Actkin_01429).
2. Adenylyl sulfate <=> 3'-Phosphoadenylyl sulfate. Reaction R00509. No gene is listed for this step.
3. 3'-Phosphoadenylyl sulfate <=> Sulfite. Thioredoxin + 3'-Phosphoadenylyl sulfate <=> Thioredoxin disulfide + Sulfite + Adenosine 3',5'-bisphosphate (R02021, EC 1.8.4.8). Catalysed by phosphoadenosine phosphosulfate reductase: cysH (Actkin_01430).
4. Sulfite <=> Hydrogen sulfide. Hydrogen sulfide + 6 Oxidized ferredoxin + 3 H2O <=> Sulfite + 6 Reduced ferredoxin + 6 H+ (R00859, EC 1.8.7.1). Catalysed by sulfite reductase (ferredoxin): sir (Actkin_01432).

## Isoleucine biosynthesis, pyruvate => 2-oxobutanoate (module M00535, partly present)
1. Pyruvate <=> (R)-2-Methylmalate. Reaction R07399. No gene is listed for this step.
2. (R)-2-Methylmalate <=> 2-Methylmaleate. (R)-2-Methylmalate <=> 2-Methylmaleate + H2O (R03896, EC 4.2.1.35). Catalysed by 3-isopropylmalate/(R)-2-methylmalate dehydratase large subunit: leuC; 3-isopropylmalate/(R)-2-methylmalate dehydratase small subunit: leuD.
3. 2-Methylmaleate <=> D-erythro-3-Methylmalate. 2-Methylmaleate + H2O <=> D-erythro-3-Methylmalate (R03898, EC 4.2.1.35). Catalysed by 3-isopropylmalate/(R)-2-methylmalate dehydratase large subunit: leuC; 3-isopropylmalate/(R)-2-methylmalate dehydratase small subunit: leuD.
4. D-erythro-3-Methylmalate <=> 2-Oxobutanoate. 2-Oxobutanoate + CO2 + NADH + H+ <=> D-erythro-3-Methylmalate + NAD+ (R00994, EC 1.1.1.85). Catalysed by 3-isopropylmalate dehydrogenase: leuB.

## dTDP-D-forosamine biosynthesis (module M00802, partly present)
1. dTDP-4-oxo-6-deoxy-D-glucose <=> dTDP-3,4-dioxo-2,6-dideoxy-D-glucose. dTDP-4-oxo-6-deoxy-D-glucose <=> dTDP-3,4-dioxo-2,6-dideoxy-D-glucose + H2O (R05518, EC 4.2.1.159). Catalysed by dTDP-4-dehydro-6-deoxy-alpha-D-glucopyranose 2,3-dehydratase: Actkin_00393, perS10 (Actkin_02428).
2. dTDP-3,4-dioxo-2,6-dideoxy-D-glucose <=> dTDP-4-oxo-2,6-dideoxy-D-glucose. dTDP-3,4-dioxo-2,6-dideoxy-D-glucose + NADPH + H+ <=> dTDP-4-oxo-2,6-dideoxy-D-glucose + NADP+ (R05526, EC 1.1.1.384). Catalysed by dTDP-3,4-didehydro-2,6-dideoxy-alpha-D-glucose 3-reductase: perS1 (Actkin_02416).
3. dTDP-4-oxo-2,6-dideoxy-D-glucose <=> dTDP-4-oxo-2,3,6-trideoxy-D-glucose. dTDP-4-oxo-2,6-dideoxy-D-glucose + Reduced ferredoxin + H+ <=> dTDP-4-oxo-2,3,6-trideoxy-D-glucose + H2O + Oxidized ferredoxin (R08930, EC 4.2.1.164). Catalysed by dTDP-4-dehydro-2,6-dideoxy-D-glucose 3-dehydratase: perS12 (Actkin_02430).
4. dTDP-4-oxo-2,3,6-trideoxy-D-glucose <=> dTDP-4-amino-2,3,4,6-tetradeoxy-D-glucose. Reaction R08931. No gene is listed for this step.
5. dTDP-4-amino-2,3,4,6-tetradeoxy-D-glucose <=> dTDP-D-forosamine. Reaction R08932. No gene is listed for this step.

## dTDP-L-Rha biosynthesis, Glc-1P => dTDP-L-Rha (module M00793, partly present)
1. D-Glucose 1-phosphate <=> dTDP-glucose. dTTP + D-Glucose 1-phosphate <=> Diphosphate + dTDP-glucose (R02328, EC 2.7.7.24). Catalysed by glucose-1-phosphate thymidylyltransferase: rmlA (Actkin_05993).
2. dTDP-glucose <=> dTDP-4-oxo-6-deoxy-D-glucose. dTDP-glucose <=> dTDP-4-oxo-6-deoxy-D-glucose + H2O (R06513, EC 4.2.1.46). Catalysed by dTDP-glucose 4,6-dehydratase: strE (Actkin_05538).
3. dTDP-4-oxo-6-deoxy-D-glucose <=> dTDP-4-dehydro-beta-L-rhamnose. Reaction R06514. No gene is listed for this step.
4. dTDP-4-dehydro-beta-L-rhamnose <=> dTDP-L-rhamnose. dTDP-L-rhamnose + NADP+ <=> dTDP-4-dehydro-beta-L-rhamnose + NADPH + H+ (R02777, EC 1.1.1.133). Catalysed by dTDP-4-dehydrorhamnose reductase: rmlD (Actkin_05537).

## dTDP-L-megosamine biosynthesis (module M00800, partly present)
1. dTDP-4-oxo-6-deoxy-D-glucose <=> dTDP-3,4-dioxo-2,6-dideoxy-D-glucose. Reaction R05518 (Actkin_00393, perS10), as in step 1 of module M00802.
2. dTDP-3,4-dioxo-2,6-dideoxy-D-glucose <=> dTDP-3-amino-2,3,6-trideoxy-4-keto-D-glucose. dTDP-3,4-dioxo-2,6-dideoxy-D-glucose + L-Glutamate <=> dTDP-3-amino-2,3,6-trideoxy-4-keto-D-glucose + 2-Oxoglutarate (R06631, EC 2.6.1.-). Catalysed by dTDP-3-amino-2,3,6-trideoxy-4-keto-D-glucose/dTDP-3-amino-3,4,6-trideoxy-alpha-D-glucose/dTDP-2,6-dideoxy-D-kanosamine transaminase: fdtB_1 (Actkin_00392).
3. dTDP-3-amino-2,3,6-trideoxy-4-keto-D-glucose <=> dTDP-3-N,N-dimethylamino-2,3,6-trideoxy-4-keto-D-glucose. Reaction R11045. No gene is listed for this step.
4. dTDP-3-N,N-dimethylamino-2,3,6-trideoxy-4-keto-D-glucose <=> dTDP-3-N,N-dimethylamino-4-oxo-2,3,6-trideoxy-L-allose (R11046, EC 5.1.3.-). Catalysed by 5-epimerase: rmlC_1 (Actkin_00394), rmlC_2 (Actkin_05461).
5. dTDP-3-N,N-dimethylamino-4-oxo-2,3,6-trideoxy-L-allose <=> dTDP-L-megosamine. Reaction R11047. No gene is listed for this step.

## Thiamine salvage pathway, HMP/HET => TMP (module M00899, partly present)
1. 5-(2-Hydroxyethyl)-4-methylthiazole <=> 4-Methyl-5-(2-phosphooxyethyl)thiazole. Reaction R04448. No gene is listed for this step.
2. New starting compound: 4-Amino-5-hydroxymethyl-2-methylpyrimidine <=> 4-Amino-2-methyl-5-(phosphooxymethyl)pyrimidine. ATP + 4-Amino-5-hydroxymethyl-2-methylpyrimidine <=> ADP + 4-Amino-2-methyl-5-(phosphooxymethyl)pyrimidine (R03471, EC 2.7.1.49). Catalysed by hydroxymethylpyrimidine/phosphomethylpyrimidine kinase: thiD.
3. 4-Amino-2-methyl-5-(phosphooxymethyl)pyrimidine <=> 4-Amino-5-hydroxymethyl-2-methylpyrimidine diphosphate. Reaction R04509 (thiD), as in step 7 of module M00127.
4. 4-Amino-5-hydroxymethyl-2-methylpyrimidine diphosphate + 4-Methyl-5-(2-phosphooxyethyl)thiazole <=> Thiamin monophosphate. 4-Amino-5-hydroxymethyl-2-methylpyrimidine diphosphate + 4-Methyl-5-(2-phosphooxyethyl)thiazole <=> Diphosphate + Thiamin monophosphate (R03223, EC 2.5.1.3). Catalysed by thiamine-phosphate pyrophosphorylase: thiE.

## Ergothioneine biosynthesis, bacteria, histidine => ergothioneine (module M01062, partly present)
1. L-Glutamate + L-Cysteine <=> gamma-L-Glutamyl-L-cysteine. ATP + L-Glutamate + L-Cysteine <=> ADP + Orthophosphate + gamma-L-Glutamyl-L-cysteine (R00894, EC 6.3.2.2). Catalysed by glutamate---cysteine ligase: gshA (Actkin_04016); glutamate---cysteine ligase / carboxylate-amine ligase: ybdK_1 (Actkin_02228), ybdK_2 (Actkin_02555).
2. New starting compound: L-Histidine <=> Hercynine. L-Histidine + 3 S-Adenosyl-L-methionine + H+ <=> Hercynine + 3 S-Adenosyl-L-homocysteine (R01169, EC 2.1.1.44). Catalysed by L-histidine Nalpha-methyltransferase: egtD (Actkin_04014).
3. gamma-L-Glutamyl-L-cysteine + Hercynine <=> gamma-L-Glutamyl-S-(hercyn-2-yl)-L-cysteine S-oxide. Hercynine + gamma-L-Glutamyl-L-cysteine + Oxygen <=> gamma-L-Glutamyl-S-(hercyn-2-yl)-L-cysteine S-oxide + H2O (R11013, EC 1.14.99.50). Catalysed by gamma-glutamyl hercynylcysteine S-oxide synthase: egtB (Actkin_04015).
4. gamma-L-Glutamyl-S-(hercyn-2-yl)-L-cysteine S-oxide <=> S-(Hercyn-2-yl)-L-cysteine S-oxide. Reaction R11021. No gene is listed for this step.
5. S-(Hercyn-2-yl)-L-cysteine S-oxide <=> Ergothioneine. Reaction R11023. No gene is listed for this step.

## Assimilatory nitrate reduction, nitrate => ammonia (module M00531, partly present)
1. Nitrate <=> Nitrite. Nitrite + Acceptor + H2O <=> Nitrate + Reduced acceptor (R00798, EC 1.7.99.-). Catalysed by assimilatory nitrate reductase electron transfer subunit: nasD_1 (Actkin_00897); assimilatory nitrate reductase catalytic subunit: nasC_1 (Actkin_00896).
2. Nitrite <=> Ammonia. Ammonia + 3 NAD+ + 2 H2O <=> Nitrite + 3 NADH + 3 H+ (R00787, EC 1.7.1.15). Catalysed by nitrite reductase (NADH) large subunit: nasD_2 (Actkin_00900); nitrite reductase (NADH) small subunit: nirD (Actkin_00901).

## Guanine ribonucleotide degradation, GMP => Urate (module M00959, partly present)
1. GMP <=> Guanosine. GMP + H2O <=> Guanosine + Orthophosphate (R01227, EC 3.1.3.5). Catalysed by 5'-nucleotidase: nagD; 5'/3'-nucleotidase: surE.
2. Guanosine <=> Guanine. Guanosine + Orthophosphate <=> Guanine + alpha-D-Ribose 1-phosphate (R02147, EC 2.4.2.1). Catalysed by purine-nucleoside phosphorylase: punA; purine-nucleoside/S-methyl-5'-thioadenosine phosphorylase / adenosine deaminase: yfiH.
3. Guanine <=> Xanthine. Reaction R01676. No gene is listed for this step.
4. Xanthine <=> Urate. Reaction R02103 or R02107. No gene is listed for this step.

## Grixazone biosynthesis, aspartate 4-semialdehyde => grixazone B (module M00905, partly present)
1. L-Aspartate 4-semialdehyde <=> 2-Amino-4,5-dihydroxy-6-oxo-7-(phosphooxy)heptanoate. 2-Amino-4,5-dihydroxy-6-oxo-7-(phosphooxy)heptanoate <=> Glycerone phosphate + L-Aspartate 4-semialdehyde (R10673, EC 4.1.2.56). Catalysed by 2-amino-4,5-dihydroxy-6-oxo-7-(phosphooxy)heptanoate synthase: griI (Actkin_05213).
2. 2-Amino-4,5-dihydroxy-6-oxo-7-(phosphooxy)heptanoate <=> 3-Amino-4-hydroxybenzoate. 2-Amino-4,5-dihydroxy-6-oxo-7-(phosphooxy)heptanoate <=> 3-Amino-4-hydroxybenzoate + Orthophosphate + 2 H2O (R10469, EC 4.1.99.20). Catalysed by 3-amino-4-hydroxybenzoic acid synthase: griH (Actkin_05212).
3. 3-Amino-4-hydroxybenzoate <=> Grixazone B. Reaction R10720. No gene is listed for this step.

## GDP-DDmanHep biosynthesis, sedoheptulose-7P => GDP-DDmanHep (module M01028, partly present)
1. Sedoheptulose 7-phosphate <=> D-glycero-alpha-D-manno-Heptose 7-phosphate (R09769, EC 5.3.1.28). Catalysed by D-sedoheptulose 7-phosphate isomerase: gmhA1.
2. D-glycero-alpha-D-manno-Heptose 7-phosphate <=> D-glycero-alpha-D-manno-Heptose 1,7-bisphosphate. Reaction R09770. No gene is listed for this step.
3. D-glycero-alpha-D-manno-Heptose 1,7-bisphosphate <=> D-glycero-alpha-D-manno-Heptose 1-phosphate. D-glycero-alpha-D-manno-Heptose 1,7-bisphosphate + H2O <=> D-glycero-alpha-D-manno-Heptose 1-phosphate + Orthophosphate (R09771, EC 3.1.3.83). Catalysed by D-glycero-D-manno-heptose 1,7-bisphosphate phosphatase: gmhB.
4. D-glycero-alpha-D-manno-Heptose 1-phosphate <=> GDP-D-glycero-alpha-D-manno-heptose. Reaction R09772. No gene is listed for this step.

## Further reactions
- Acetoacetyl-[acp] <=> (3R)-3-Hydroxybutanoyl-[acyl-carrier protein]. (3R)-3-Hydroxybutanoyl-[acyl-carrier protein] + NADP+ <=> Acetoacetyl-[acp] + NADPH + H+ (R04533, EC 1.1.1.100). Catalysed by 3-oxoacyl-[acyl-carrier protein] reductase: fabG_3, fabG_7, fabG_8, fabG1, fabG_10, fabG_11, bdcA, fabG_12.
- (3R)-3-Hydroxybutanoyl-[acyl-carrier protein] <=> But-2-enoyl-[acyl-carrier protein]. (3R)-3-Hydroxybutanoyl-[acyl-carrier protein] <=> But-2-enoyl-[acyl-carrier protein] + H2O (R04428, EC 4.2.1.59). Catalysed by 3-hydroxyacyl-[acyl-carrier-protein] dehydratase: fabZ_1, fabZ_2, fabZ_3.
- Butyryl-[acp] + Malonyl-[acyl-carrier protein] <=> 3-Oxohexanoyl-[acp]. Butyryl-[acp] + Malonyl-[acyl-carrier protein] <=> 3-Oxohexanoyl-[acp] + CO2 + Acyl-carrier protein (R04952, EC 2.3.1.179). Catalysed by 3-oxoacyl-[acyl-carrier-protein] synthase II: kasB, fabF_3, fabF_5.
- 3-Oxohexanoyl-[acp] <=> (3R)-3-Hydroxyhexanoyl-[acyl-carrier protein]. (3R)-3-Hydroxyhexanoyl-[acyl-carrier protein] + NADP+ <=> 3-Oxohexanoyl-[acp] + NADPH + H+ (R04953, EC 1.1.1.100). Catalysed by 3-oxoacyl-[acyl-carrier protein] reductase: fabG_3, fabG_7, fabG_8, fabG1, fabG_10, fabG_11, bdcA, fabG_12.
- (3R)-3-Hydroxyhexanoyl-[acyl-carrier protein] <=> trans-Hex-2-enoyl-[acp]. (3R)-3-Hydroxyhexanoyl-[acyl-carrier protein] <=> trans-Hex-2-enoyl-[acp] + H2O (R04954, EC 4.2.1.59). Catalysed by 3-hydroxyacyl-[acyl-carrier-protein] dehydratase: fabZ_1, fabZ_2, fabZ_3.
- Hexanoyl-[acp] + Malonyl-[acyl-carrier protein] <=> 3-Oxooctanoyl-[acp]. Hexanoyl-[acp] + Malonyl-[acyl-carrier protein] <=> 3-Oxooctanoyl-[acp] + CO2 + Acyl-carrier protein (R04957, EC 2.3.1.179). Catalysed by 3-oxoacyl-[acyl-carrier-protein] synthase II: kasB, fabF_3, fabF_5.
- 3-Oxooctanoyl-[acp] <=> (3R)-3-Hydroxyoctanoyl-[acyl-carrier protein]. (3R)-3-Hydroxyoctanoyl-[acyl-carrier protein] + NADP+ <=> 3-Oxooctanoyl-[acp] + NADPH + H+ (R04536, EC 1.1.1.100). Catalysed by 3-oxoacyl-[acyl-carrier protein] reductase: fabG_3, fabG_7, fabG_8, fabG1, fabG_10, fabG_11, bdcA, fabG_12.
- (3R)-3-Hydroxyoctanoyl-[acyl-carrier protein] <=> trans-Oct-2-enoyl-[acp]. (3R)-3-Hydroxyoctanoyl-[acyl-carrier protein] <=> trans-Oct-2-enoyl-[acp] + H2O (R04537, EC 4.2.1.59). Catalysed by 3-hydroxyacyl-[acyl-carrier-protein] dehydratase: fabZ_1, fabZ_2, fabZ_3.
- Octanoyl-[acp] + Malonyl-[acyl-carrier protein] <=> 3-Oxodecanoyl-[acp]. Octanoyl-[acp] + Malonyl-[acyl-carrier protein] <=> 3-Oxodecanoyl-[acp] + CO2 + Acyl-carrier protein (R04960, EC 2.3.1.179). Catalysed by 3-oxoacyl-[acyl-carrier-protein] synthase II: kasB, fabF_3, fabF_5.
- 3-Oxodecanoyl-[acp] <=> (3R)-3-Hydroxydecanoyl-[acyl-carrier protein]. (3R)-3-Hydroxydecanoyl-[acyl-carrier protein] + NADP+ <=> 3-Oxodecanoyl-[acp] + NADPH (R04534, EC 1.1.1.100). Catalysed by 3-oxoacyl-[acyl-carrier protein] reductase: fabG_3, fabG_7, fabG_8, fabG1, fabG_10, fabG_11, bdcA, fabG_12.
- (3R)-3-Hydroxydecanoyl-[acyl-carrier protein] <=> trans-Dec-2-enoyl-[acp]. (3R)-3-Hydroxydecanoyl-[acyl-carrier protein] <=> trans-Dec-2-enoyl-[acp] + H2O (R04535, EC 4.2.1.59). Catalysed by 3-hydroxyacyl-[acyl-carrier-protein] dehydratase: fabZ_1, fabZ_2, fabZ_3.
- Decanoyl-[acp] + Malonyl-[acyl-carrier protein] <=> 3-Oxododecanoyl-[acp]. Decanoyl-[acp] + Malonyl-[acyl-carrier protein] <=> 3-Oxododecanoyl-[acp] + CO2 + Acyl-carrier protein (R04963, EC 2.3.1.179). Catalysed by 3-oxoacyl-[acyl-carrier-protein] synthase II: kasB, fabF_3, fabF_5.
- 3-Oxododecanoyl-[acp] <=> (3R)-3-Hydroxydodecanoyl-[acyl-carrier protein]. (3R)-3-Hydroxydodecanoyl-[acyl-carrier protein] + NADP+ <=> 3-Oxododecanoyl-[acp] + NADPH + H+ (R04964, EC 1.1.1.100). Catalysed by 3-oxoacyl-[acyl-carrier protein] reductase: fabG_3, fabG_7, fabG_8, fabG1, fabG_10, fabG_11, bdcA, fabG_12.
- (3R)-3-Hydroxydodecanoyl-[acyl-carrier protein] <=> trans-Dodec-2-enoyl-[acp]. (3R)-3-Hydroxydodecanoyl-[acyl-carrier protein] <=> trans-Dodec-2-enoyl-[acp] + H2O (R04965, EC 4.2.1.59). Catalysed by 3-hydroxyacyl-[acyl-carrier-protein] dehydratase: fabZ_1, fabZ_2, fabZ_3.
- Dodecanoyl-[acyl-carrier protein] + Malonyl-[acyl-carrier protein] <=> 3-Oxotetradecanoyl-[acp]. Dodecanoyl-[acyl-carrier protein] + Malonyl-[acyl-carrier protein] <=> 3-Oxotetradecanoyl-[acp] + CO2 + Acyl-carrier protein (R04726, EC 2.3.1.179). Catalysed by 3-oxoacyl-[acyl-carrier-protein] synthase II: kasB, fabF_3, fabF_5.
- 3-Oxotetradecanoyl-[acp] <=> (3R)-3-Hydroxytetradecanoyl-[acyl-carrier protein]. (3R)-3-Hydroxytetradecanoyl-[acyl-carrier protein] + NADP+ <=> 3-Oxotetradecanoyl-[acp] + NADPH + H+ (R04566, EC 1.1.1.100). Catalysed by 3-oxoacyl-[acyl-carrier protein] reductase: fabG_3, fabG_7, fabG_8, fabG1, fabG_10, fabG_11, bdcA, fabG_12.
- (3R)-3-Hydroxytetradecanoyl-[acyl-carrier protein] <=> trans-Tetradec-2-enoyl-[acp]. (3R)-3-Hydroxytetradecanoyl-[acyl-carrier protein] <=> trans-Tetradec-2-enoyl-[acp] + H2O (R04568, EC 4.2.1.59). Catalysed by 3-hydroxyacyl-[acyl-carrier-protein] dehydratase: fabZ_1, fabZ_2, fabZ_3.
- Tetradecanoyl-[acp] + Malonyl-[acyl-carrier protein] <=> 3-Oxohexadecanoyl-[acp]. Tetradecanoyl-[acp] + Malonyl-[acyl-carrier protein] <=> 3-Oxohexadecanoyl-[acp] + CO2 + Acyl-carrier protein (R04968, EC 2.3.1.179). Catalysed by 3-oxoacyl-[acyl-carrier-protein] synthase II: kasB, fabF_3, fabF_5.
- 3-Oxohexadecanoyl-[acp] <=> (3R)-3-Hydroxypalmitoyl-[acyl-carrier protein]. (3R)-3-Hydroxypalmitoyl-[acyl-carrier protein] + NADP+ <=> 3-Oxohexadecanoyl-[acp] + NADPH + H+ (R04543, EC 1.1.1.100). Catalysed by 3-oxoacyl-[acyl-carrier protein] reductase: fabG_3, fabG_7, fabG_8, fabG1, fabG_10, fabG_11, bdcA, fabG_12.
- (3R)-3-Hydroxypalmitoyl-[acyl-carrier protein] <=> trans-Hexadec-2-enoyl-[acp]. (3R)-3-Hydroxypalmitoyl-[acyl-carrier protein] <=> trans-Hexadec-2-enoyl-[acp] + H2O (R04544, EC 4.2.1.59). Catalysed by 3-hydroxyacyl-[acyl-carrier-protein] dehydratase: fabZ_1, fabZ_2, fabZ_3.
- (25R)-3alpha,7alpha,12alpha-Trihydroxy-5beta-cholestan-26-oyl-CoA <=> (25S)-3alpha,7alpha,12alpha-Trihydroxy-5beta-cholestan-26-oyl-CoA (R08734, EC 5.1.99.4). Catalysed by alpha-methylacyl-CoA racemase: bbsE (Actkin_04572).
- (25R)-3alpha,7alpha-Dihydroxy-5beta-cholestanoyl-CoA <=> (25S)-3alpha,7alpha-Dihydroxy-5beta-cholestanoyl-CoA (R08739, EC 5.1.99.4). Catalysed by alpha-methylacyl-CoA racemase: bbsE.
- 3-Hydroxypropionyl-CoA <=> Propenoyl-CoA. 3-Hydroxypropionyl-CoA <=> Propenoyl-CoA + H2O (R03045, EC 4.2.1.17). Catalysed by enoyl-CoA hydratase: Actkin_05053, Actkin_06001; 3-hydroxyacyl-CoA dehydrogenase / enoyl-CoA hydratase / 3-hydroxybutyryl-CoA epimerase: fadJ_2.
- Propanoyl-CoA <=> L-erythro-3-Methylmalyl-CoA. Propanoyl-CoA + Glyoxylate <=> L-erythro-3-Methylmalyl-CoA (R00934, EC 4.1.3.24). Catalysed by malyl-CoA/(S)-citramalyl-CoA lyase: mcl1.
- (3S)-Citramalyl-CoA <=> Acetyl-CoA + Pyruvate (R00237, EC 4.1.3.25). Catalysed by malyl-CoA/(S)-citramalyl-CoA lyase: mcl1.
- Long-chain trans-2-enoyl-[acyl-carrier protein] => Long-chain acyl-[acyl-carrier protein]. Long-chain acyl-[acyl-carrier protein] + NAD+ <=> Long-chain trans-2-enoyl-[acyl-carrier protein] + NADH + H+ (R13261, EC 1.3.1.118). Catalysed by meromycolic acid enoyl-[acyl-carrier protein] reductase: inhA_2 (Actkin_03972), inhA_4 (Actkin_05747).
- Very-long-chain trans-2-enoyl-[acyl-carrier protein] => Very-long-chain acyl-[acyl-carrier protein]. Very-long-chain acyl-[acyl-carrier protein] + NAD+ <=> Very-long-chain trans-2-enoyl-[acyl-carrier protein] + NADH + H+ (R13265, EC 1.3.1.118). Catalysed by meromycolic acid enoyl-[acyl-carrier protein] reductase: inhA_2, inhA_4.
- Ultra-long-chain mono-unsaturated trans-2-enoyl-[acyl-carrier protein] <=> Ultra-long-chain mono-unsaturated acyl-[acyl-carrier protein]. Ultra-long-chain mono-unsaturated acyl-[acyl-carrier protein] + NAD+ <=> Ultra-long-chain mono-unsaturated trans-2-enoyl-[acyl-carrier protein] + NADH + H+ (R13269, EC 1.3.1.118). Catalysed by meromycolic acid enoyl-[acyl-carrier protein] reductase: inhA_2, inhA_4.
- Ultra-long-chain di-unsaturated trans-2-enoyl-[acyl-carrier protein] <=> Ultra-long-chain di-unsaturated acyl-[acyl-carrier protein]. Ultra-long-chain di-unsaturated acyl-[acyl-carrier protein] + NAD+ <=> Ultra-long-chain di-unsaturated trans-2-enoyl-[acyl-carrier protein] + NADH + H+ (R13273, EC 1.3.1.118). Catalysed by meromycolic acid enoyl-[acyl-carrier protein] reductase: inhA_2, inhA_4.
- OPC8-CoA <=> trans-2-Enoyl-OPC8-CoA. OPC8-CoA + FAD <=> trans-2-Enoyl-OPC8-CoA + FADH2 (R07888, EC 1.3.3.6). Catalysed by acyl-CoA oxidase: mmgC_8.
- 3-Oxo-OPC8-CoA <=> OPC6-CoA. OPC6-CoA + Acetyl-CoA <=> CoA + 3-Oxo-OPC8-CoA (R07891, EC 2.3.1.16). Catalysed by acetyl-CoA acyltransferase: fadA_3, paaJ.
- OPC6-CoA <=> trans-2-Enoyl-OPC6-CoA. OPC6-CoA + FAD <=> trans-2-Enoyl-OPC6-CoA + FADH2 (R07892, EC 1.3.3.6). Catalysed by acyl-CoA oxidase: mmgC_8.
- 3-Oxo-OPC6-CoA <=> OPC4-CoA. OPC4-CoA + Acetyl-CoA <=> CoA + 3-Oxo-OPC6-CoA (R07895, EC 2.3.1.16). Catalysed by acetyl-CoA acyltransferase: fadA_3, paaJ.
- OPC4-CoA <=> trans-2-Enoyl-OPC4-CoA. OPC4-CoA + FAD <=> trans-2-Enoyl-OPC4-CoA + FADH2 (R07896, EC 1.3.3.6). Catalysed by acyl-CoA oxidase: mmgC_8.
- 3-Oxo-OPC4-CoA <=> (+)-7-Isojasmonic acid CoA. (+)-7-Isojasmonic acid CoA + Acetyl-CoA <=> CoA + 3-Oxo-OPC4-CoA (R07899, EC 2.3.1.16). Catalysed by acetyl-CoA acyltransferase: fadA_3, paaJ.
- Pyruvate <=> Oxaloacetate. ATP + Pyruvate + HCO3- <=> ADP + Orthophosphate + Oxaloacetate (R00344, EC 6.4.1.1). Catalysed by pyruvate carboxylase: cfiB (Actkin_04930).
- (2S)-Ethylmalonyl-CoA <=> (2R)-Ethylmalonyl-CoA (R09979, EC 5.1.99.1). Catalysed by methylmalonyl-CoA/ethylmalonyl-CoA epimerase: Actkin_05081.
- (2R)-Ethylmalonyl-CoA <=> (2S)-Methylsuccinyl-CoA (R09292, EC 5.4.99.63). Catalysed by ethylmalonyl-CoA mutase: scpA_3 (Actkin_05108).
- 2-Oxoglutarate <=> L-Glutamate. L-Glutamate + NADP+ + H2O <=> 2-Oxoglutarate + Ammonia + NADPH + H+ (R00248, EC 1.4.1.13, 1.4.1.4). Catalysed by glutamate dehydrogenase (NADP+): gdhA (Actkin_03424); glutamate synthase (NADPH) large chain: gltB_1 (Actkin_04500), gltB_4 (Actkin_04618); glutamate synthase (NADPH) small chain: gltB_2 (Actkin_04501), gltB_3 (Actkin_04617).
- L-Glutamate <=> L-threo-3-Methylaspartate. L-threo-3-Methylaspartate <=> L-Glutamate (R00262, EC 5.4.99.1). Catalysed by methylaspartate mutase sigma subunit: Actkin_01214, Actkin_04378; methylaspartate mutase epsilon subunit: mutE_1 (Actkin_01215), mutE_2 (Actkin_04377).
